Amino sugar and nucleotide sugar metabolism - Wolbachia endosymbiont of Cruorifilaria tuberocauda
KEGG pathway wet00520
Organism: Wolbachia endosymbiont of Cruorifilaria tuberocauda (Prokaryotes > Bacteria > Alphaproteobacteria > Wolbachia)
The steps and any description are KEGG's general ones. This genome's genes are matched to them by orthology.
Class: Metabolism > Glycan biosynthesis and metabolism

UDP-MurNAc biosynthesis, Fru-6P => UDP-MurNAc (module M00995, partly present):
1) D-Fructose 6-phosphate => D-Glucosamine 6-phosphate. L-Glutamine + D-Fructose 6-phosphate <=> L-Glutamate + D-Glucosamine 6-phosphate (R00768, EC 2.6.1.16). Catalysed by glutamine---fructose-6-phosphate transaminase (isomerizing): glmS (GOY13_00705).
2) D-Glucosamine 6-phosphate <=> alpha-D-Glucosamine 1-phosphate. Reaction R02060. No gene is listed for this step.
3) alpha-D-Glucosamine 1-phosphate => N-Acetyl-alpha-D-glucosamine 1-phosphate. Acetyl-CoA + alpha-D-Glucosamine 1-phosphate <=> CoA + N-Acetyl-alpha-D-glucosamine 1-phosphate (R05332, EC 2.3.1.157). Catalysed by bifunctional UDP-N-acetylglucosamine pyrophosphorylase / glucosamine-1-phosphate N-acetyltransferase: GOY13_01245.
4) N-Acetyl-alpha-D-glucosamine 1-phosphate => UDP-N-acetyl-alpha-D-glucosamine. UTP + N-Acetyl-alpha-D-glucosamine 1-phosphate <=> Diphosphate + UDP-N-acetyl-alpha-D-glucosamine (R00416, EC 2.7.7.23). Catalysed by bifunctional UDP-N-acetylglucosamine pyrophosphorylase / glucosamine-1-phosphate N-acetyltransferase: GOY13_01245.
5) UDP-N-acetyl-alpha-D-glucosamine => UDP-N-acetyl-3-(1-carboxyvinyl)-D-glucosamine. Phosphoenolpyruvate + UDP-N-acetyl-alpha-D-glucosamine <=> UDP-N-acetyl-3-(1-carboxyvinyl)-D-glucosamine + Orthophosphate (R00660, EC 2.5.1.7). Catalysed by UDP-N-acetylglucosamine 1-carboxyvinyltransferase: murA (GOY13_00925).
6) UDP-N-acetyl-3-(1-carboxyvinyl)-D-glucosamine => UDP-N-acetylmuramate. UDP-N-acetylmuramate + NAD+ <=> UDP-N-acetyl-3-(1-carboxyvinyl)-D-glucosamine + NADH + H+ (R03191, EC 1.3.1.98). Catalysed by UDP-N-acetylmuramate dehydrogenase: murB (GOY13_01740). Alternatively: UDP-N-acetylmuramate + NADP+ <=> UDP-N-acetyl-3-(1-carboxyvinyl)-D-glucosamine + NADPH + H+ (R03192, EC 1.3.1.98). Catalysed by UDP-N-acetylmuramate dehydrogenase: murB.

Further reactions:
- D-Mannose 6-phosphate <=> D-Mannose 1-phosphate (R01818, EC 5.4.2.8). Catalysed by phosphomannomutase: GOY13_01500.
